One subsystem of Latilactobacillus_curvatus_ELA204033_testmultiplegenomes (TheMEMOLab/SalmonMicrobialGenomeAtlas_SMGA), a genome-scale metabolic model of Latilactobacillus curvatus: 10 reactions and 10 genes.
The model file names no subsystems; reactions are grouped by the subsystem or pathway that their identifiers have in BiGG, VMH, KEGG or MetaCyc, so a group may be only a fragment of its pathway.

1. Carbon dioxide ammonia ligase ADP forming carbamate phosphorylating, EC 6.3.4.16, 6.3.4.16-
   2 ATP + H2O + CO2 + Ammonium → 2 ADP + Phosphate + 3 H+ + Carbamoyl phosphate  (cytosol)
   Genes: Latilactobacillus_curvatus_ELA204033__testmultiplegenomes.RAST.CDS.1400

2. L glutamate NAD plus oxidoreductase transaminating, EC 1.4.1.14
   NAD+ + 2 L-Glutamate → H+ + NADH + L-Glutamine + 2-Oxoglutarate  (cytosol)
   Genes: unknown gene

3. L Aspartate 2 oxoglutarate aminotransferase, EC 2.6.1.1
   2-Oxoglutarate + L-Aspartate ⇌ L-Glutamate + Oxaloacetate  (cytosol)
   Genes: Latilactobacillus_curvatus_ELA204033__testmultiplegenomes.RAST.CDS.183

4. L Glutamate ammonia ligase ADP forming, EC 6.3.1.2
   ATP + Ammonium + L-Glutamate → ADP + Phosphate + H+ + L-Glutamine  (cytosol)
   Genes: Latilactobacillus_curvatus_ELA204033__testmultiplegenomes.RAST.CDS.1312

5. L Glutamine amidohydrolase, EC 3.5.1.2, 3.5.1.38, 6.3.5.4
   H2O + L-Glutamine → Ammonium + L-Glutamate  (cytosol)
   Genes: Latilactobacillus_curvatus_ELA204033__testmultiplegenomes.RAST.CDS.220 or Latilactobacillus_curvatus_ELA204033__testmultiplegenomes.RAST.CDS.219

6. L glutamine D fructose 6 phosphate isomerase deaminating, EC 2.6.1.16
   L-Glutamine + D-Fructose 6-phosphate ⇌ L-Glutamate + D-Glucosamine 6-phosphate  (cytosol)
   Genes: Latilactobacillus_curvatus_ELA204033__testmultiplegenomes.RAST.CDS.179

7. L aspartate L glutamine amido ligase AMP forming, EC 6.3.5.4
   ATP + H2O + L-Glutamine + L-Aspartate → 2 H+ + Diphosphate + L-Glutamate + AMP + L-Asparagine  (cytosol)
   Genes: Latilactobacillus_curvatus_ELA204033__testmultiplegenomes.RAST.CDS.701

8. L Asparagine amidohydrolase, EC 3.5.1.1, 3.5.1.38
   H2O + L-Asparagine → Ammonium + L-Aspartate  (cytosol)
   Genes: Latilactobacillus_curvatus_ELA204033__testmultiplegenomes.RAST.CDS.617

9. L aspartate 4 carboxy lyase L alanine forming, EC 4.1.1.12
   H+ + L-Aspartate → CO2 + L-Alanine  (cytosol)
   Genes: Latilactobacillus_curvatus_ELA204033__testmultiplegenomes.RAST.CDS.1074

10. aspartate racemase, EC 5.1.1.13
   L-Aspartate ⇌ D-Aspartate  (cytosol)
   Genes: Latilactobacillus_curvatus_ELA204033__testmultiplegenomes.RAST.CDS.1076

Subsystem: Alanine, aspartate and glutamate metabolism